BV (cumbof/muODE): L-valine degradation II
Organism: an organism or community that the file does not name
23 reactions and 3 genes.

reaction | equation | compartment | EC | gene rule | PMID
Ethanol:NAD+ oxidoreductase | NAD + Ethanol <=> H+ + NADH + Acetaldehyde | cytosol | 1.1.1.1 | CP000139_1_1272 | -
Glycerol:NAD+ oxidoreductase | NAD + Glycerol <=> H+ + NADH + D-Glyceraldehyde | cytosol | 1.1.1.21 | CP000139_1_1272 or CP000139_1_866 | -
L-Leucine:2-oxoglutarate aminotransferase | 2-Oxoglutarate + L-Leucine <=> L-Glutamate + 4MOP | cytosol | 2.6.1.42 | CP000139_1_274 | -
L-Valine:2-oxoglutarate aminotransferase | 2-Oxoglutarate + L-Valine <=> L-Glutamate + 3-Methyl-2-oxobutanoate | cytosol | 2.6.1.42 | CP000139_1_274 | -
L-Isoleucine:2-oxoglutarate aminotransferase | 2-Oxoglutarate + L-Isoleucine <=> L-Glutamate + 3MOP | cytosol | 2.6.1.42 | CP000139_1_274 | -
(3S)-3-Methyl-2-oxopentanoate carboxy-lyase | H+ + 3MOP => CO2 + 2-Methylbutanal | cytosol | 4.1.1.72 | - | -
Retinol:NAD+ oxidoreductase | NAD + Retinol <=> H+ + NADH + Retinal | cytosol | 1.1.1.1 | CP000139_1_1272 | -
(R)-Mevalonate:NAD+ oxidoreductase | NADH + Mevaldate => NAD + Mevalonic acid | cytosol | 1.1.1.1 | CP000139_1_1272 | -
Propane-1,3-diol:NAD+ 1-oxidoreductase | H+ + NADH + Propanal <=> NAD + Optal | cytosol | 1.1.1.202 | CP000139_1_1272 | -
Phenylethylalcohol:NAD+ oxidoreductase | NAD + 2-phenylethanol <=> H+ + NADH + alpha-Tolualdehyde | cytosol | 1.1.1.1 | CP000139_1_1272 | -
4-Hydroxyphenylethanol:NAD+ oxidoreductase | NAD + Tyrosol <=> H+ + NADH + 4-Hydroxyphenylacetaldehyde | cytosol | 1.1.1.1 | CP000139_1_1272 | -
rxn03282 | NAD + 5beta-Cholestane-3alpha,7alpha,26-triol <=> H+ + NADH + 3alpha,7alpha-Dihydroxy-5beta-cholestan-26-al | cytosol | 1.1.1.1 | CP000139_1_1272 | -
3,4-Dihydroxyphenylethyleneglycol:NAD+ oxidoreductase | NAD + 3,4-Dihydroxyphenylethyleneglycol <=> H+ + NADH + 3,4-Dihydroxymandelaldehyde | cytosol | 1.1.1.1 | CP000139_1_1272 | -
3-Methylbutanol:NAD(P) oxidoreductase | NAD + Isoamyl alcohol <=> H+ + NADH + 3-Methylbutanal | cytosol | 1.1.1.1 | CP000139_1_1272 | -
1-hydroxymethylnaphthalene:NAD+ oxidoreductase | NAD + 1-Naphthalenemethanol <=> H+ + NADH + 1-Naphthaldehyde | cytosol | 1.1.1.1 | CP000139_1_1272 | -
(2-naphthyl)methanol:NAD+ oxidoreductase | NAD + (2-Naphthyl)methanol <=> H+ + NADH + 2-Naphthaldehyde | cytosol | 1.1.1.1 | CP000139_1_1272 | -
Trichloroethanol:NAD+ oxidoreductase | H+ + NADH + Chloral hydrate => H2O + NAD + Trichloroethanol | cytosol | 1.1.1.1 | CP000139_1_1272 | -
alcophosphamide:NAD+ oxidoreductase | H+ + NADH + Aldophosphamide <=> NAD + Alcophosphamide | cytosol | 1.1.1.1 | CP000139_1_1272 | -
2-phenyl-1,3-propanediol monocarbamate:NAD+ oxidoreductase | NAD + 2-Phenyl-1,3-propanediol monocarbamate <=> H+ + NADH + 3-Carbamoyl-2-phenylpropionaldehyde | cytosol | 1.1.1.1 | CP000139_1_1272 | -
4-hydroxy-5-phenyltetrahydro-1,3-oxazin-2-one:NAD+ oxidoreductase | NAD + 4-Hydroxy-5-phenyltetrahydro-1,3-oxazin-2-one <=> H+ + NADH + 5-Phenyl-1,3-oxazinane-2,4-dione | cytosol | 1.1.1.1 | CP000139_1_1272 | -
aldehyde dehydrogenase (isobutyl alcohol, NAD) | H+ + NADH + 2-methylpropanal => NAD + Isobutyl alcohol | cytosol | 1.1.1.1 | CP000139_1_1272 | -
trans-3-Chloro-2-propene-1-ol:NAD+ oxidoreductase | NAD + trans-3-Chloro-2-propene-1-ol <=> H+ + NADH + 3-Chloroallyl aldehyde | cytosol | 1.1.1.1 | CP000139_1_1272 | -
cis-3-Chloro-2-propene-1-ol:NAD+ oxidoreductase | NAD + cis-3-Chloro-2-propene-1-ol <=> H+ + NADH + cis-3-Chloroallyl aldehyde | cytosol | 1.1.1.1 | CP000139_1_1272 | -

Genes: CP000139_1_1272, CP000139_1_866, CP000139_1_274